One subsystem of pseudomonas_carveme (bnsb-lab-iith/NAViFluX), a genome-scale metabolic model of an organism or community that the file does not name: 17 reactions and 28 genes.
The model file names no subsystems; reactions are grouped by the subsystem or pathway that their identifiers have in BiGG, VMH, KEGG or MetaCyc, so a group may be only a fragment of its pathway.

1. Aspartate kinase, EC 2.7.2.4
   L-Aspartate + ATP ⇌ 4-Phospho-L-aspartate + ADP  (cytosol)
   Genes: NP_249595.1
   Rhea 23776, 23777; KEGG R00480; MetaNetX MNXR96085

2. Aspartate-semialdehyde dehydrogenase, EC 1.2.1.11
   L-Aspartate 4-semialdehyde + NADP+ + Phosphate ⇌ 4-Phospho-L-aspartate + H+ + NADPH  (cytosol)
   Genes: NP_251806.1 or NP_251807.1
   Rhea 24284, 24285; KEGG R02291; MetaNetX MNXR96039

3. L-allo-threonine dehydrogenase, EC 1.1.1.381
   L-Allo-threonine + NADP+ ⇌ L-2-Amino-3-oxobutanoate + H+ + NADPH  (cytosol)
   Genes: NP_251863.1 or NP_253594.1
   Rhea 30055, 30056; KEGG R10851; MetaNetX MNXR96121

4. Homoserine dehydrogenase (NADPH), EC 1.1.1.3
   L-Homoserine + NADP+ ⇌ L-Aspartate 4-semialdehyde + H+ + NADPH  (cytosol)
   Genes: NP_252425.1
   Rhea 15761, 15762; KEGG R01775; MetaNetX MNXR100734

5. Dihydrodipicolinate synthase
   L-Aspartate 4-semialdehyde + Pyruvate → 2,3-Dihydrodipicolinate + 2 H2O + H+  (cytosol)
   Genes: NP_248914.1 or NP_249701.1 or NP_249945.1 or NP_252877.1
   Rhea 14845, 14846; MetaNetX MNXR125801

6. Dihydrodipicolinate reductase (NADPH), EC 1.3.1.26
   2,3-Dihydrodipicolinate + H+ + NADPH → NADP+ + 2,3,4,5-Tetrahydrodipicolinate  (cytosol)
   Genes: NP_253447.1
   MetaNetX MNXR134418

7. Tetrahydrodipicolinate succinylase, EC 2.3.1.117
   H2O + Succinyl-CoA + 2,3,4,5-Tetrahydrodipicolinate → CoA + N-Succinyl-2-L-amino-6-oxoheptanedioate  (cytosol)
   Genes: NP_252356.1 or NP_252542.1
   Rhea 17325, 17326; KEGG R04365; MetaNetX MNXR104806

8. Succinyldiaminopimelate transaminase, EC 2.6.1.17
   2-Oxoglutarate + N-Succinyl-LL-2,6-diaminoheptanedioate ⇌ L-Glutamate + N-Succinyl-2-L-amino-6-oxoheptanedioate  (cytosol)
   Genes: NP_248957.1 or NP_249221.1 or NP_249586.1 or NP_252349.1
   Rhea 11960, 11961; KEGG R04475; MetaNetX MNXR104301

9. Homoserine kinase, EC 2.7.1.39
   ATP + L-Homoserine → ADP + H+ + O-Phospho-L-homoserine  (cytosol)
   Genes: NP_254182.1
   Rhea 13985, 13986; KEGG R01771; MetaNetX MNXR100737

10. Threonine synthase, EC 4.2.3.1
   H2O + O-Phospho-L-homoserine → Phosphate + L-Threonine  (cytosol)
   Genes: NP_252424.1
   Rhea 10840, 10841; KEGG R01466; MetaNetX MNXR104846

11. Threonine aldolase, EC 4.1.2.48, 4.1.2.5
   L-Threonine → Acetaldehyde + Glycine  (cytosol)
   Genes: NP_249593.1 or NP_254100.1
   Rhea 19625, 19626; KEGG R00751; MetaNetX MNXR104833

12. Phospho-L-threonine phosphatase (periplasmic), EC 3.1.3
   H2O + L-Threonine O-3-phosphate → Phosphate + L-Threonine  (periplasm)
   Genes: NP_251986.1
   Rhea 30579, 30580; MetaNetX MNXR103332

13. Succinyl-diaminopimelate desuccinylase, EC 3.5.1.18
   H2O + N-Succinyl-LL-2,6-diaminoheptanedioate → LL-2,6-Diaminoheptanedioate + Succinate  (cytosol)
   Genes: NP_249853.1
   Rhea 22608, 22609; KEGG R02734; MetaNetX MNXR104300

14. Diaminopimelate epimerase, EC 5.1.1.7
   LL-2,6-Diaminoheptanedioate ⇌ Meso-2,6-Diaminoheptanedioate  (cytosol)
   Genes: NP_253965.1
   Rhea 15393, 15394; KEGG R02735; MetaNetX MNXR97143

15. Diaminopimelate decarboxylase, EC 4.1.1.20
   Meso-2,6-Diaminoheptanedioate + H+ → CO2 + L-Lysine  (cytosol)
   Genes: NP_253964.1
   Rhea 15101, 15102; KEGG R00451; MetaNetX MNXR97141

16. Lysine decarboxylase, EC 4.1.1.18
   H+ + L-Lysine → 1,5-Diaminopentane + CO2  (cytosol)
   Genes: NP_250037.1 or NP_250509.1 or NP_252305.1
   Rhea 22352, 22353; KEGG R00462; MetaNetX MNXR101256

17. L-allo-Threonine Aldolase
   L-Allo-threonine → Acetaldehyde + Glycine  (cytosol)
   Genes: NP_249593.1 or NP_254100.1

Subsystem: Threonine and Lysine Metabolism